One subsystem of Model Exported from COBRA Toolbox (hongzhonglu/yeast_GEM_multi_omics_analysis), a genome-scale metabolic model of Saccharomyces cerevisiae S288C: 15 reactions and 20 genes.

1. deoxyribokinase
   2-deoxy-D-ribose + ATP → 2-deoxy-D-ribose 5-phosphate + ADP + H+  (cytoplasm)
   Genes: RBK1

2. phosphoglucomutase
   D-glucose 6-phosphate ⇌ D-glucose 1-phosphate  (cytoplasm)
   Genes: PGM2 or PGM1

3. phosphopentomutase
   alpha-D-ribose 1-phosphate(2-) ⇌ ribose-5-phosphate  (cytoplasm)
   Genes: PGM1 or PGM2 or PRM15

4. phosphoribosylpyrophosphate synthetase
   ATP + ribose-5-phosphate → AMP + H+ + PRPP  (cytoplasm)
   Genes: (PRS1 and PRS2) or (PRS1 and PRS3) or (PRS1 and PRS4) or (PRS2 and PRS5) or (PRS4 and PRS5)

5. ribose-5-phosphate isomerase
   D-ribulose 5-phosphate ⇌ ribose-5-phosphate  (cytoplasm)
   Genes: RKI1

6. transketolase 1
   D-xylulose 5-phosphate + ribose-5-phosphate ⇌ glyceraldehyde 3-phosphate + sedoheptulose 7-phosphate  (cytoplasm)
   Genes: TKL2 or TKL1

7. transaldolase
   glyceraldehyde 3-phosphate + sedoheptulose 7-phosphate ⇌ D-erythrose 4-phosphate + D-fructose 6-phosphate  (cytoplasm)
   Genes: NQM1 or TAL1

8. transketolase 2
   D-erythrose 4-phosphate + D-xylulose 5-phosphate ⇌ D-fructose 6-phosphate + glyceraldehyde 3-phosphate  (cytoplasm)
   Genes: TKL2 or TKL1

9. ribokinase
   ATP + D-ribose → ADP + H+ + ribose-5-phosphate  (cytoplasm)
   Genes: RBK1
   Note: KEGG ID curated (PR #220)

10. D-Gluconate:NADP+ 5-oxidoreductase
   H+ + NADPH + 5-dehydro-D-gluconate → NADP(+) + D-gluconate  (cytoplasm)

11. glucose 6-phosphate dehydrogenase
   D-glucose 6-phosphate + NADP(+) → 6-O-phosphono-D-glucono-1,5-lactone + H+ + NADPH  (cytoplasm)
   Genes: ZWF1

12. 6-phosphogluconolactonase
   6-O-phosphono-D-glucono-1,5-lactone + H2O → 6-phospho-D-gluconate + H+  (cytoplasm)
   Genes: SOL4 or SOL3

13. phosphogluconate dehydrogenase
   6-phospho-D-gluconate + NADP(+) → CO2 + D-ribulose 5-phosphate + NADPH  (cytoplasm)
   Genes: GND2 or GND1

14. ribulose 5-phosphate 3-epimerase
   D-ribulose 5-phosphate ⇌ D-xylulose 5-phosphate  (cytoplasm)
   Genes: RPE1

15. 6-phosphogluconate phosphatase
   6-phospho-D-gluconate + H2O → phosphate + D-gluconate  (cytoplasm)
   Note: metabolites observed in metabolomics data (PR #156) | model.S(610,3928) curated (PR #222)

Subsystem: Pentose phosphate pathway